Fatty Acid Degradation in Streptococcus sp. 'group B'
Subsystem of 1319.3 (emmamglass/PATHGENN), a genome-scale metabolic model of Streptococcus sp. 'group B'. It holds 4 reactions and 7 genes.
The model file names no subsystems; reactions are grouped by the subsystem or pathway that their identifiers have in BiGG, VMH, KEGG or MetaCyc, so a group may be only a fragment of its pathway.
The model names genes by KEGG entries, such as sag:SAG0428. These are probably homologs, not this organism's own genes.

- 1-Alcohol + NAD <=> RCHO + NADH + H+ in the cytosol. primary_alcohol:NAD+ oxidoreductase (EC 1.1.1.1, 1.1.1.71), encoded by sag:SAG0428 or std:SPPN_10495 or sag:SAG0054 or sagt:GBSCOH1_0053.
- Crotonyl-CoA + H2O <=> (S)-3-Hydroxybutyryl-CoA in the cytosol. Probable Enoyl-Coa Hydratase/Isomerase (EC 4.2.1.-, 4.2.1.17, 4.2.1.55), encoded by dex:HWD60_13890.
- (S)-3-Hydroxybutyryl-CoA + NAD <=> Acetoacetyl-CoA + NADH + H+ in the cytosol. Long-Chain-3-Hydroxyacyl-Coa Dehydrogenase (EC 1.1.1.211, 1.1.1.35), encoded by sagt:GBSCOH1_1524.
- 2 Acetyl-CoA <=> CoA + Acetoacetyl-CoA in the cytosol. Acetyl-Coa C-Acyltransferase, Putative / 3-Ketoacyl-Coa Thiolase, Putative (EC 2.3.1.9), encoded by sagt:GBSCOH1_0450.

Genes: sagt:GBSCOH1_1524, sag:SAG0428, std:SPPN_10495, sag:SAG0054, sagt:GBSCOH1_0053, dex:HWD60_13890, sagt:GBSCOH1_0450